Lactobacillus casei strain LC5 (Tjmoutinho/Lactobacillus): Phenylalanine, tyrosine and tryptophan biosynthesis
Organism: Lacticaseibacillus casei
7 reactions and 9 genes.
The model file names no subsystems; reactions are grouped by the subsystem or pathway that their identifiers have in BiGG, VMH, KEGG or MetaCyc, so a group may be only a fragment of its pathway.

1. Shikimate:NADP+ 3-oxidoreductase (rxn01740_c), EC 1.1.1.25, 1.1.1.282
   NADP + Shikimate <-> NADPH + H+ + 3-Dehydroshikimate  (cytosol)
   Genes: 1582__SBML_DOTcSBML_DOT__peg_._514 or 1582__SBML_DOTcSBML_DOT__peg_._516

2. L-arogenate:2-oxoglutarate aminotransferase (rxn01270_c), EC 2.6.1.57, 2.6.1.78
   Oxaloacetate + Pretyrosine <-> L-Aspartate + Prephenate  (cytosol)
   Genes: 1582__SBML_DOTcSBML_DOT__peg_._2135 or 1582__SBML_DOTcSBML_DOT__peg_._779

3. N-(5-Phospho-D-ribosyl)anthranilate:pyrophosphate phosphoribosyl-transferase (rxn00791_c), EC 2.4.2.18
   Anthranilate + PRPP -> PPi + H+ + N-5-phosphoribosyl-anthranilate  (cytosol)
   Genes: 1582__SBML_DOTcSBML_DOT__peg_._628

4. N-(5-Phospho-beta-D-ribosyl)anthranilate ketol-isomerase (rxn02508_c), EC 5.3.1.24
   N-5-phosphoribosyl-anthranilate <-> 1-(2-carboxyphenylamino)-1-deoxyribulose 5-phosphate  (cytosol)
   Genes: 1582__SBML_DOTcSBML_DOT__peg_._626

5. 1-(2-Carboxyphenylamino)-1-deoxy-D-ribulose-5-phosphate carboxy-lyase(cyclizing) (rxn02507_c), EC 4.1.1.48
   H+ + 1-(2-carboxyphenylamino)-1-deoxyribulose 5-phosphate -> H2O + CO2 + Indoleglycerol phosphate  (cytosol)
   Genes: 1582__SBML_DOTcSBML_DOT__peg_._627

6. (1S,2R)-1-C-(indol-3-yl)glycerol 3-phosphate D-glyceraldehyde-3-phosphate-lyase (rxn01682_c), EC 4.1.2.8, 4.2.1.20
   Indoleglycerol phosphate <-> Glyceraldehyde3-phosphate + indol  (cytosol)
   Genes: 1582__SBML_DOTcSBML_DOT__peg_._624 and 1582__SBML_DOTcSBML_DOT__peg_._625

7. L-serine hydro-lyase (adding indole; L-tryptophan-forming) (rxn00474_c), EC 4.2.1.122, 4.2.1.20
   L-Serine + indol -> H2O + L-Tryptophan  (cytosol)
   Genes: 1582__SBML_DOTcSBML_DOT__peg_._624 and 1582__SBML_DOTcSBML_DOT__peg_._625